One subsystem of Path2Models BMID000000142479, a genome-scale metabolic model of Escherichia coli NA114: 1 reaction and 1 gene.
The model assigns no subsystems; reactions are grouped by the KEGG pathway of their KEGG reaction, so a group may be only a fragment of its pathway. Arrows are two-way because the pipeline did not curate directions.

reaction | equation | compartment | EC | gene rule | PMID
R05506 | CoA + 3-oxo-3-phenylpropionyl-CoA <-> acetyl-CoA(4-) + benzoyl-CoA | intracellular | 2.3.1.-, 2.3.1.16 | ECNA114_2433 | -

Subsystem: Ethylbenzene degradation